Nicotinate and nicotinamide metabolism in Lactobacillus acidophilus (strain 30SC)
Subsystem of Path2Models BMID000000140776, a genome-scale metabolic model of Lactobacillus acidophilus (strain 30SC). It holds 15 reactions and 14 genes.
The model assigns no subsystems; reactions are grouped by the KEGG pathway of their KEGG reaction, so a group may be only a fragment of its pathway. Arrows are two-way because the pipeline did not curate directions.

1. L-aspartate:oxygen oxidoreductase (MNXR55085_i), EC 1.4.3.16
   H(+) + hydrogen peroxide + Iminoaspartate ⇌ dioxygen + L-aspartate(1-)  (intracellular)
   Genes: MetaCyc_GHOY_939_MONOMER

2. glycerone phosphate:iminosuccinate alkyltransferase (cyclizing) (MNXR55871_i), EC 2.5.1.72
   Iminoaspartate + glycerone phosphate ⇌ 2 H2O + quinolinate(2-) + phosphate  (intracellular)

3. Nicotinate-nucleotide:pyrophosphate phosphoribosyltransferase (carboxylating) (MNXR55770_i), EC 2.4.2.19
   2 H(+) + 5-phosphoribosyl diphosphate + quinolinate(2-) ⇌ diphosphate(3-) + CO(2) + nicotinate beta-D-ribonucleotide  (intracellular)

4. ATP:nicotinamide-nucleotide adenylyltransferase (MNXR3836_i), EC 2.7.7.1, 2.7.7.18
   H(+) + nicotinate beta-D-ribonucleotide + ATP ⇌ diphosphate(3-) + deamido-NAD(2-)  (intracellular)
   Genes: LAC30SC_08295 or MetaCyc_GHOY_1631_MONOMER

5. deamido-NAD+:ammonia ligase (AMP-forming) (MNXR3769_i), EC 6.3.1.5, 6.3.5.1
   H(+) + diphosphate(3-) + AMP + NAD(+) ⇌ NH4(+) + ATP + deamido-NAD(2-)  (intracellular)
   Genes: LAC30SC_02720 or MetaCyc_GHOY_579_MONOMER

6. Deamido-NAD+:L-glutamine amido-ligase (AMP-forming) (MNXR33034_i), EC 6.3.1.5, 6.3.5.1
   H2O + ATP + deamido-NAD(2-) + L-glutamine zwitterion ⇌ H(+) + diphosphate(3-) + AMP + NAD(+) + L-glutamate  (intracellular)
   Genes: LAC30SC_02720 or MetaCyc_GHOY_579_MONOMER

7. ATP:nicotinamide-nucleotide adenylyltransferase (MNXR3827_i), EC 2.7.7.1, 2.7.7.18
   H(+) + ATP + beta-nicotinamide D-ribonucleotide ⇌ diphosphate(3-) + NAD(+)  (intracellular)
   Genes: LAC30SC_08295

8. ATP:NAD+ 2'-phosphotransferase (MNXR3759_i), EC 2.7.1.23
   H(+) + NADP(+) + ADP ⇌ ATP + NAD(+)  (intracellular)
   Genes: LAC30SC_03250 or MetaCyc_GHOY_1153_MONOMER or MetaCyc_GHOY_689_MONOMER or MetaCyc_GHOY_1152_MONOMER

9. NADPH:NAD+ oxidoreductase (MNXR3771_i), EC 1.6.1.1, 1.6.1.2
   NADPH + NAD(+) ⇌ NADH(2-) + NADP(+)  (intracellular)
   Genes: LAC30SC_03250

10. NAD nucleosidase, mitochondrial (MNXR3760_i), EC 3.2.2.5, 3.2.2.6, 3.5.1.-
   H2O + NAD(+) ⇌ H(+) + nicotinamide + ADP-D-ribose  (intracellular)

11. Nicotinamide D-ribonucleotide phosphoribohydrolase (MNXR55768_i), EC 3.2.2.14
   H2O + beta-nicotinamide D-ribonucleotide ⇌ H(+) + nicotinamide + D-ribose 5-phosphate  (intracellular)

12. Nicotinamide amidohydrolase (MNXR3835_i), EC 3.5.1.19
   H2O + nicotinamide ⇌ NH4(+) + nicotinate  (intracellular)
   Genes: MetaCyc_GHOY_1708_MONOMER

13. Nicotinate D-ribonucleotide:diphosphate phosphoribosyltransferase (MNXR55749_i), EC 2.4.2.11
   H(+) + nicotinate + 5-phosphoribosyl diphosphate ⇌ diphosphate(3-) + nicotinate beta-D-ribonucleotide  (intracellular)
   Genes: LAC30SC_02715 or LAC30SC_08680 or MetaCyc_GHOY_578_MONOMER or MetaCyc_GHOY_1707_MONOMER

14. Nicotinamide-D-ribonucleotide amidohydrolase (MNXR3828_i), EC 3.5.1.42
   H2O + beta-nicotinamide D-ribonucleotide ⇌ NH4(+) + nicotinate beta-D-ribonucleotide  (intracellular)

15. NAD+ phosphohydrolase (MNXR3745_i), EC 3.6.1.22, 3.6.1.9, 6.5.1.2
   H2O + NAD(+) ⇌ 2 H(+) + AMP + beta-nicotinamide D-ribonucleotide  (intracellular)